Pyrimidine metabolism in Bartonella rochalimae ATCC BAA-1498
Subsystem of 685782.3 (emmamglass/ProbioticsAndWomensHealth), a genome-scale metabolic model of Bartonella rochalimae ATCC BAA-1498. It holds 41 reactions and 31 genes.
The model file names no subsystems; reactions are grouped by the subsystem or pathway that their identifiers have in BiGG, VMH, KEGG or MetaCyc, so a group may be only a fragment of its pathway.
Gene identifiers with a prefix, such as aad:TC41_2982, appear to be sequence matches in KEGG and can belong to other species.

1. 5,6-Dihydrouracil:NAD+ oxidoreductase (rxn00719_c), EC 1.3.1.1
   Hydrouracil + NAD <-> Uracil + NADH + H+  (cytosol)
   Genes: aad:TC41_2982

2. 5,6-Dihydrothymine:NAD+ oxidoreductase (rxn01027_c), EC 1.3.1.1
   Dihydrothymine + NAD <-> Thymine + NADH + H+  (cytosol)
   Genes: aad:TC41_2982

3. CARBPSYN-RXN (rxn38060_c), EC 6.3.5.5
   L-Glutamine + H2O + 2 ATP + H2CO3 -> L-Glutamate + Carbamoylphosphate + 2 ADP + Phosphate + 2 H+  (cytosol)
   Genes: haxi:HAALTHF_04080n or bara:BA1379B_009000 or bara:BA1379B_009010

4. ASPCARBTRANS-RXN (rxn35448_c), EC 2.1.3.2
   L-Aspartate + Carbamoylphosphate -> Phosphate + H+ + N-Carbamoyl-L-aspartate  (cytosol)
   Genes: barr:Bra60_005650

5. Dihydroorotase (rxn35449_c), EC 3.5.2.3
   N-Carbamoyl-L-aspartate + H+ <-> S-Dihydroorotate + H2O  (cytosol)
   Genes: barr:Bra60_008270 or bara:BA1379B_004830

6. (S)-dihydroorotate:quinone oxidoreductase (rxn31423_c), EC 1.3.5.2
   Chinone + S-Dihydroorotate <-> Orotate + Quinol  (cytosol)
   Genes: bara:BA1379B_001050

7. OPRT (rxn38243_c), EC 2.4.2.10
   Orotidylic acid + PPi + H+ <-> PRPP + Orotate  (cytosol)
   Genes: bara:BA1379B_007470

8. ATP:UDP phosphotransferase (rxn33550_c), EC 2.7.4.6
   ATP + UDP <-> ADP + UTP  (cytosol)
   Genes: bara:BA1379B_006990

9. CTP aminohydrolase (rxn00407_c), EC 3.5.4.13
   H2O + CTP + H+ <-> UTP + NH3  (cytosol)
   Genes: bara:BA1379B_000830

10. CTP synthase (rxn33242_c), EC 6.3.4.2
   H2O + ATP + L-Glutamine + UTP -> ADP + Phosphate + L-Glutamate + CTP + 2 H+  (cytosol)
   Genes: barr:Bra60_007710 or hhm:BN341_18130

11. ATP:CDP phosphotransferase (rxn32981_c), EC 2.7.4.6
   ATP + CDP <-> ADP + CTP  (cytosol)
   Genes: bara:BA1379B_006990

12. Ctp Diphosphohydrolase (Diphosphate-Forming) (rxn00367_c), EC 3.6.1.-, 3.6.1.65, 3.6.1.8
   CTP + H2O -> PPi + CMP + 2 H+  (cytosol)
   Genes: bara:BA1379B_004340

13. Utp:Ammonia Ligase (Adp-Forming) (rxn32058_c), EC 6.3.4.2
   ATP + NH3 + UTP -> ADP + Phosphate + CTP + 2 H+  (cytosol)
   Genes: barr:Bra60_007710 or hhm:BN341_18130

14. Uridine triphosphate pyrophosphohydrolase (rxn00463_c), EC 3.6.1.19, 3.6.1.8
   H2O + UTP -> PPi + 2 H+ + UMP  (cytosol)
   Genes: bara:BA1379B_004340

15. Ump Kinase (rxn32095_c), EC 2.7.4.14, 2.7.4.22, 2.7.4.4
   ATP + H+ + UMP <-> ADP + UDP  (cytosol)
   Genes: bara:BA1379B_013240 or bara:BA1379B_003950

16. Rxnqt-4150 (rxn31059_c), EC 3.1.3.5
   H2O + UMP -> Uridine + Phosphate  (cytosol)
   Genes: vig:BKP57_13970

17. Atp:2'-Deoxy-5-Hydroxymethylcytidine-5'-Diphosphate Phosphotransferase (rxn00107_c), EC 2.7.4.6
   2'-Deoxy-5-hydroxymethylcytidine-5'-diphosphate + ATP <-> 2'-Deoxy-5-hydroxymethylcytidine-5'-triphosphate + ADP  (cytosol)
   Genes: bara:BA1379B_006990

18. Cytidylate Kinase (rxn27766_c), EC 2.7.4.14, 2.7.4.25
   ATP + CMP + H+ <-> ADP + CDP  (cytosol)
   Genes: bara:BA1379B_013240

19. 2'-Deoxycytidine diphosphate:oxidized-thioredoxin 2'-oxidoreductase (rxn30430_c), EC 1.17.4.1
   CDP + trdrd <-> dCDP + H2O + trdox  (cytosol)
   Genes: rde:RD1_4061 or bara:BA1379B_002040 or bara:BA1379B_002030 or jpo:G7058_09485

20. Dcdp Phosphotransferase (rxn32308_c), EC 2.7.4.6
   ATP + dCDP <-> ADP + dCTP  (cytosol)
   Genes: bara:BA1379B_006990

21. Dctp Deaminase (rxn32567_c), EC 3.5.4.13
   dCTP + H2O + H+ <-> dUTP + NH3  (cytosol)
   Genes: bara:BA1379B_000830

22. Dudp Phosphotransferase (rxn33340_c), EC 2.7.4.6
   ATP + dUDP <-> ADP + dUTP  (cytosol)
   Genes: bara:BA1379B_006990

23. Dutp Pyrophosphatase (rxn32257_c), EC 3.6.1.19, 3.6.1.23
   H2O + dUTP -> PPi + 2 H+ + dUMP  (cytosol)
   Genes: bara:BA1379B_012820 or barr:Bra60_011900

24. ATP:dUMP phosphotransferase (rxn30447_c), EC 2.7.4.4, 2.7.4.9
   dUMP + ATP + H+ <-> ADP + dUDP  (cytosol)
   Genes: bara:BA1379B_005560 or tfu:Tfu_2783

25. 2'-Deoxyuridine 5'-diphosphate:oxidized-thioredoxin (rxn30431_c), EC 1.17.4.1
   UDP + trdrd <-> dUDP + trdox + H2O  (cytosol)
   Genes: rde:RD1_4061 or bara:BA1379B_002040 or bara:BA1379B_002030 or jpo:G7058_09485

26. Thioredoxin Reductase (Nadph) (rxn32758_c), EC 1.6.4.5, 1.8.1.9
   NADPH + H+ + trdox <-> NADP + trdrd  (cytosol)
   Genes: barr:Bra60_009970 or ipo:Ilyop_2474 or goq:ACH46_10195

27. 5,10-Methylenetetrahydrofolate:dUMP C-methyltransferase (rxn32556_c), EC 2.1.1.45
   5-10-Methylenetetrahydrofolate + dUMP -> dTMP + Dihydrofolate  (cytosol)
   Genes: bara:BA1379B_003030

28. Thymidylate Kinase (rxn33672_c), EC 2.7.4.12, 2.7.4.13, 2.7.4.9
   dTMP + ATP + H+ <-> dTDP + ADP  (cytosol)
   Genes: bara:BA1379B_005560 or tfu:Tfu_2783

29. Dtdp Phosphotransferase (rxn32898_c), EC 2.7.4.6
   ATP + dTDP <-> TTP + ADP  (cytosol)
   Genes: bara:BA1379B_006990

30. 5'-nucleotidase (dTMP) (rxn29955_c), EC 3.1.3.35, 3.1.3.5
   H2O + dTMP -> Thymidine + Phosphate  (cytosol)
   Genes: vig:BKP57_13970

31. 5'-Nucleotidase (Dump) (rxn29956_c), EC 3.1.3.5
   H2O + dUMP -> Deoxyuridine + Phosphate  (cytosol)
   Genes: vig:BKP57_13970

32. Cytidylate Kinase (rxn28376_c), EC 2.7.4.14, 2.7.4.25
   dCMP + ATP + H+ <-> ADP + dCDP  (cytosol)
   Genes: bara:BA1379B_013240

33. P1,P4-Bis(5'-Uridyl)-Tetraphosphate Uridylohydrolase (rxn00714_c), EC 3.6.1.17
   UppppU + H2O -> UTP + H+ + UMP  (cytosol)
   Genes: spiu:SPICUR_01430

34. Udpglucose Pyrophosphohydrolase (rxn29978_c), EC 3.6.1.45, 3.6.1.8, 3.6.1.9
   H2O + UDP-glucose -> 2 H+ + Glucose-1-phosphate + UMP  (cytosol)
   Genes: bara:BA1379B_004340

35. 5'-Nucleotidase (Dcmp) (rxn29952_c), EC 3.1.3.-, 3.1.3.5
   H2O + dCMP -> Deoxycytidine + Phosphate  (cytosol)
   Genes: vig:BKP57_13970

36. 2',3'-Cyclic UMP 3'-nucleotidohydrolase (rxn19341_c), EC 3.1.4.16
   2',3'-Cyclic UMP + H2O <-> 3'-UMP + H+  (cytosol)
   Genes: vig:BKP57_13970

37. 3'-nucleotidase (3'-UMP) (rxn17767_c), EC 3.1.3.6
   H2O + 3'-UMP -> Phosphate + Uridine  (cytosol)
   Genes: vig:BKP57_13970

38. Cytidine-5'-Monophosphate Phosphohydrolase (rxn32982_c), EC 3.1.3.5, 3.1.3.91
   H2O + CMP -> Cytidine + Phosphate  (cytosol)
   Genes: vig:BKP57_13970

39. 2',3'-Cyclic CMP 3'-nucleotidohydrolase (rxn19340_c), EC 3.1.4.16
   2',3'-Cyclic CMP + H2O <-> 3'-CMP + H+  (cytosol)
   Genes: vig:BKP57_13970

40. 3'-nucleotidase (3'-cMP) (rxn17766_c), EC 3.1.3.6
   H2O + 3'-CMP -> Phosphate + Cytidine  (cytosol)
   Genes: vig:BKP57_13970

41. ODCase (rxn38244_c), EC 4.1.1.23
   H+ + Orotidylic acid -> CO2 + UMP  (cytosol)
   Genes: barr:Bra60_010600